Andres (Talon-Jost/SynCom): CMP-N-acetylneuraminate biosynthesis II (bacteria)
Organism: an organism or community that the file does not name
4 reactions and 2 genes.

- H2O + Phosphoenolpyruvate + N-Acetyl-D-mannosamine -> Phosphate + Neu5Ac in the cytosol. phosphoenolpyruvate:N-acetyl-D-mannosamine C-(1-carboxyvinyl)transferase (phosphate-hydrolysing, 2-carboxy-2-oxoethyl-forming) (EC 2.5.1.56, 4.1.3.19), encoded by gnl_DSMZ_unitig_0_quiver_consensus_3784273_3782627 or gnl_DSMZ_unitig_0_quiver_consensus_4215009_4216658. KEGG R01804; MetaNetX MNXR95297.
- H2O + H+ + Phosphoenolpyruvate + N-Acetylmannosamine 6-phosphate -> Phosphate + N-Acetylneuraminate 9-phosphate in the cytosol. phosphoenolpyruvate:N-acetyl-D-mannosamine-6-phosphate C-(1-carboxyvinyl)transferase (phosphate-hydrolysing, 2-carboxy-2-oxoethyl-forming) (EC 2.5.1.56, 4.1.3.19), encoded by gnl_DSMZ_unitig_0_quiver_consensus_3784273_3782627 or gnl_DSMZ_unitig_0_quiver_consensus_4215009_4216658. KEGG R04435; MetaNetX MNXR108888.
- H2O + Phosphoenolpyruvate + N-Acetyl-D-mannosamine -> Phosphate + 5-acetamido-3,5-dideoxy-D-glycero-alpha-D-galacto-non-2-ulopyranosonate in the cytosol. phosphoenolpyruvate:N-acetyl-D-mannosamine C-(1-carboxyvinyl)transferase (phosphate-hydrolysing, 2-carboxy-2-oxoethyl-forming) (EC 2.5.1.56, 4.1.3.19), encoded by gnl_DSMZ_unitig_0_quiver_consensus_3784273_3782627 or gnl_DSMZ_unitig_0_quiver_consensus_4215009_4216658.
- H2O + Phosphoenolpyruvate + N-Acetyl-D-mannosamine -> Phosphate + 5-acetamido-3,5-dideoxy-D-glycero-beta-D-galacto-non-2-ulopyranosonate in the cytosol. phosphoenolpyruvate:N-acetyl-D-mannosamine C-(1-carboxyvinyl)transferase (phosphate-hydrolysing, 2-carboxy-2-oxoethyl-forming) (EC 2.5.1.56, 4.1.3.19), encoded by gnl_DSMZ_unitig_0_quiver_consensus_3784273_3782627 or gnl_DSMZ_unitig_0_quiver_consensus_4215009_4216658.

Genes: gnl_DSMZ_unitig_0_quiver_consensus_3784273_3782627, gnl_DSMZ_unitig_0_quiver_consensus_4215009_4216658